Model Exported from COBRA Toolbox (hongzhonglu/yeast_GEM_multi_omics_analysis): Fatty acid ester pathway
Organism: Saccharomyces cerevisiae S288C
16 reactions and 20 genes.

reaction | equation | compartment | EC | gene rule | PMID
r_4651: pyruvate decarboxylase (aldedyde-forming) | 2-oxobutanoate + H+ -> carbon dioxide + propanal | cytoplasm | - | PDC6 [YGR087C] or PDC1 [YLR044C] or PDC5 [YLR134W] | -
r_4652: aldehyde dehydrogenase (1-propanol, NAD) | H+ + NADH + propanal -> NAD + propanol | cytoplasm | - | ADH5 [YBR145W] or SFA1 [YDL168W] or ADH1 [YOL086C] | -
r_4654: aldehyde dehydrogenase (1-propanol, NADP) | H+ + NADPH + propanal -> NADP(+) + propanol | cytoplasm | - | ADH7 [YCR105W] or YPR1 [YDR368W] or ADH6 [YMR318C] | -
r_4678: aldehyde dehydrogenase | H2O + NAD + propanal <-> H+ + NADH + propionate | cytoplasm | - | ALD2 [YMR170C] or ALD3 [YMR169C] or ALD4 [YOR374W] | -
r_4653: aldehyde dehydrogenase (1-propanol, NAD) | H+ + NADH + propanal -> NAD + propanol | cytoplasm | - | ADH4 [YGL256W] or ADH3 [YMR083W] | -
r_4660: 2-oxo acid decarboxylase | 4-methylthio-2-oxobutanoate + H+ <-> carbon dioxide + methional | cytoplasm | - | ARO9 [YHR137W] | -
r_4661: aldehyde dehydrogenase (methionol, NAD) | H+ + NADH + methional -> NAD + methionol | cytoplasm | - | ADH5 [YBR145W] or SFA1 [YDL168W] or ADH1 [YOL086C] | -
r_4663: aldehyde dehydrogenase (methionol, NADP) | H+ + NADPH + methional -> NADP(+) + methionol | cytoplasm | - | ADH7 [YCR105W] or YPR1 [YDR368W] or ADH6 [YMR318C] | -
r_4662: aldehyde dehydrogenase (methionol, NAD) | H+ + NADH + methional -> NAD + methionol | cytoplasm | - | ADH4 [YGL256W] or ADH3 [YMR083W] | -
r_4669: pyruvate decarboxylase (hydroxy-phenyl) | 3-(4-hydroxyphenyl)pyruvate + H+ -> carbon dioxide + (4-hydroxyphenyl)acetaldehyde | cytoplasm | - | PDC6 [YGR087C] or PDC1 [YLR044C] or PDC5 [YLR134W] | -
r_4670: aldehyde dehydrogenase (tyrosol, NAD) | H+ + NADH + (4-hydroxyphenyl)acetaldehyde -> NAD + tyrosol | cytoplasm | - | ADH5 [YBR145W] or SFA1 [YDL168W] or ADH1 [YOL086C] | -
r_4672: aldehyde dehydrogenase (tyrosol, NADP) | H+ + NADPH + (4-hydroxyphenyl)acetaldehyde -> NADP(+) + tyrosol | cytoplasm | - | ADH7 [YCR105W] or YPR1 [YDR368W] or ADH6 [YMR318C] | -
r_4671: aldehyde dehydrogenase (tyrosol, NAD) | H+ + NADH + (4-hydroxyphenyl)acetaldehyde -> NAD + tyrosol | cytoplasm | - | ADH4 [YGL256W] or ADH3 [YMR083W] | -
r_4679: short-chain-fatty-acid-CoA ligase (propionate) | ATP + coenzyme A + propionate <-> AMP + diphosphate + propionyl-CoA | cytoplasm | - | FAA1 [YOR317W] or FAA2 [YER015W] or FAA3 [YIL009W] or FAA4 [YMR246W] | -
r_4718: isobutyraldehyde dehydrogenase, c | H2O + isobutyraldehyde + NAD <-> 2 H+ + NADH + isobutyrate | cytoplasm | - | ALD4 [YOR374W] or ALD6 [YPL061W] | -
r_4719: 2-methylbutanal dehydrogenase, c | 2-methylbutanal + H2O + NAD <-> 2 H+ + NADH + 2-methylbutyrate | cytoplasm | - | ALD4 [YOR374W] or ALD6 [YPL061W] | -